LPL_RA7 (Devlin-Moyer/macaw): 1,3-propanediol biosynthesis (engineered)
Organism: Lactiplantibacillus plantarum WCFS1
5 reactions and 6 genes.

1. alpha-D-glucopyranose 6-kinase;ATP:D-glucose 6-phosphotransferase;glucokinase;hexokinase (GLUCOKIN-RXN), EC 2.7.1.1, 2.7.1.2
   ATP + D-Glucose => ADP + D-glucose-6-phosphate + H+  (system)
   Genes: lp_1573

2. phosphoglucose isomerase;glucose-6-phosphate isomerase;Glucose-6-phosphate isomerase;glucose 6-phosphate isomerase;phosphohexose isomerase (PGLUCISOM-RXN), EC 5.3.1.9
   D-glucose-6-phosphate <=> beta-D-fructofuranose 6-phosphate  (system)
   Genes: lp_2502

3. 6-phosphofructokinase;6-phosphofructose kinase (6PFRUCTPHOS-RXN), EC 2.7.1.11
   ATP + beta-D-fructofuranose 6-phosphate => ADP + fructose 1,6-bisphosphate + H+  (system)
   Genes: lp_1898

4. D-fructose-1,6-bisphosphate D-glyceraldehyde-3-phosphate-lyase (glycerone-phosphate-forming);fructose-bisphosphate aldolase;fructose bisphosphate aldolase;fructose-1,6-bisphosphate aldolase;fructose-1,6-biphosphate aldolase;fructose-1,6-phosphate aldolase (F16ALDOLASE-RXN), EC 4.1.2.13
   fructose 1,6-bisphosphate <=> glycerone phosphate + D-glyceraldehyde 3-phosphate  (system)
   Genes: lp_0330

5. transport of D-glucose (RXN0-7077)
   =>
   Genes: lp_3557 or lp_3611

Genes: lp_1898, lp_0330, lp_2502, lp_1573, lp_3557, lp_3611